One subsystem of Skeletal Muscle ['T1(81398)'] (ACabbia/tissueModels-distance), a genome-scale metabolic model of an organism or community that the file does not name: 16 reactions and 12 genes.
The model file names no subsystems; reactions are grouped by the subsystem or pathway that their identifiers have in BiGG, VMH, KEGG or MetaCyc, so a group may be only a fragment of its pathway.

reaction | equation | compartment | EC | gene rule | PMID
3-sulfino-alanine transaminase (irreversible) | 3-sulfino-L-alanine(1-) + 2-oxoglutarate(2-) + H+ -> 3-sulfinylpyruvic acid + L-glutamate(1-) | cytoplasm | 2.6.1.1 | HGNC:4432 | -
3-sulfinopyruvate hydrolase (spotaneous reaction) | 3-sulfinylpyruvic acid + H2O -> H+ + pyruvate + hydrogensulfite | cytoplasm | 3.13.1 | - | -
3-Mercaptopyruvate:cyanide sulfurtransferase Cysteine metabolism EC:2.8.1.2 | H+ + 3-mercaptopyruvate + hydrogensulfite -> hydroxidodioxidosulfidosulfate(1-) + pyruvate | cytoplasm | - | HGNC:12388 or HGNC:7223 | -
sulfite oxidase | 2 ferricytochrome c [mitochondrion] + H2O [cytoplasm] + hydrogensulfite [cytoplasm] -> 2 ferrocytochrome c [mitochondrion] + 2 H+ [cytoplasm] + sulfate [cytoplasm] | several | 1.8.2.1 | HGNC:11460 | -
cysteine transaminase | 2-oxoglutarate(2-) + L-cysteine <-> L-glutamate(1-) + 3-mercaptopyruvate | cytoplasm | 2.6.1.1, 2.6.1.3 | HGNC:4432 | -
L-Cysteate:2-oxoglutarate aminotransferase | L-cysteate(1-) + 2-oxoglutarate(2-) <-> 3-sulfonatopyruvate(2-) + L-glutamate(1-) | cytoplasm | 2.6.1.1 | HGNC:4432 | -
L-sulfolactate dehydrogenase (NAD+) | NAD(1-) + (S)-3-sulfonatolactate(2-) <-> 3-sulfonatopyruvate(2-) + H+ + NADH(2-) | cytoplasm | 1.1.1.310 | HGNC:17836 or HGNC:6970 | -
3-mercaptopyruvate sulfurtransferase | hydrogen cyanide + 3-mercaptopyruvate -> H+ + pyruvate + thiocyanate | cytoplasm | 2.8.1.2 | HGNC:7223 | -
3-sulfino-alanine transaminase (irreversible), mitochondrial | 3-sulfino-L-alanine(1-) + 2-oxoglutarate(2-) + H+ -> 3-sulfinylpyruvic acid + L-glutamate(1-) | mitochondrion | 2.6.1.1 | HGNC:4433 | -
3-sulfinopyruvate hydrolase (spotaneous reaction), mitochondrial | 3-sulfinylpyruvic acid + H2O -> H+ + pyruvate + hydrogensulfite | mitochondrion | 3.13.1 | - | -
cysteine transaminase (mitochondrial) | 2-oxoglutarate(2-) + L-cysteine <-> L-glutamate(1-) + 3-mercaptopyruvate | mitochondrion | 2.6.1.1, 2.6.1.3 | HGNC:4433 | -
L-Cysteate:2-oxoglutarate aminotransferase, mitochondrial | L-cysteate(1-) + 2-oxoglutarate(2-) <-> 3-sulfonatopyruvate(2-) + L-glutamate(1-) | mitochondrion | 2.6.1.1 | HGNC:4433 | -
L-sulfolactate dehydrogenase (NAD+), mitochondrial | NAD(1-) + (S)-3-sulfonatolactate(2-) <-> 3-sulfonatopyruvate(2-) + H+ + NADH(2-) | mitochondrion | 1.1.1.310 | HGNC:6971 | -
adenylyl-sulfate kinase | 5'-adenylyl sulfate(2-) + ATP(4-) -> ADP(3-) + H+ + 3'-phosphonato-5'-adenylyl sulfate(4-) | cytoplasm | 2.7.1.25 | HGNC:8603 or HGNC:8604 | -
alanyl aminopeptidase (cys-gly) | L-cysteinylglycine + H2O -> L-cysteine + glycine | cytoplasm | 3.4.11.1, 3.4.11.2, 3.4.11.23 | HGNC:500 | -
3,5-bisphosphate nucleotidase | H2O + adenosine 3',5'-bismonophosphate(4-) -> AMP(2-) + phosphate | cytoplasm | 3.1.3.7, 3.1.3.97 | HGNC:1096 | -

Subsystem: Cysteine Metabolism